Model Exported from COBRA Toolbox (segrelab/Prochlorococcus_Model): Aminoacyl-tRNA biosynthesis
Organism: Prochlorococcus marinus subsp. pastoris str. CCMP1986
21 reactions and 23 genes.

1. L-Tyrosine:tRNA(Tyr) ligase (R02918)
   ATP + tRNA + L-Tyrosine -> Diphosphate + AMP + L-Tyrosyl-tRNA(Tyr)  (cytoplasm)
   Genes: COBRAProtein451
   KEGG R02918

2. L-Alanine:tRNA(Ala) ligase (R03038)
   ATP + L-Alanine + tRNA -> Diphosphate + AMP + L-Alanyl-tRNA  (cytoplasm)
   Genes: COBRAProtein12
   KEGG R03038

3. L-Arginine:tRNA(Arg) ligase (R03646)
   ATP + L-Arginine + tRNA -> Diphosphate + AMP + L-Arginyl-tRNA(Arg)  (cytoplasm)
   Genes: COBRAProtein74
   KEGG R03646

4. L-Asparagine:tRNA(Arg) ligase (R03648)
   ATP + tRNA + L-Asparagine -> Diphosphate + AMP + L-Asparaginyl-tRNA(Asn)  (cytoplasm)
   Genes: COBRAProtein74
   KEGG R03648

5. Asp-tRNA(Asn):L-glutamine amido-ligase (R04212)
   ADP + Orthophosphate + L-Glutamate + L-Asparaginyl-tRNA(Asn) -> H2O + ATP + L-Glutamine + L-Aspartyl-tRNA(Asn)  (cytoplasm)
   Genes: COBRAProtein16 and COBRAProtein95 and COBRAProtein343
   KEGG R04212

6. L-Cysteine:tRNA(Cys) ligase (R03650)
   ATP + tRNA + L-Cysteine -> Diphosphate + AMP + L-Cysteinyl-tRNA(Cys)  (cytoplasm)
   Genes: COBRAProtein392
   KEGG R03650

7. L-Glutamate:tRNA(Gln) ligase (R03651)
   ATP + L-Glutamate + tRNA <-> Diphosphate + AMP + L-Glutamyl-tRNA(Gln)  (cytoplasm)
   Genes: COBRAProtein185
   KEGG R03651

8. glycine:tRNA(Gly) ligase (R03654)
   ATP + Glycine + tRNA -> Diphosphate + AMP + Glycyl-tRNA(Gly)  (cytoplasm)
   Genes: COBRAProtein277 and COBRAProtein405
   KEGG R03654

9. L-Histidine:tRNA(His) ligase (R03655)
   ATP + tRNA + L-Histidine -> Diphosphate + AMP + L-Histidyl-tRNA(His)  (cytoplasm)
   Genes: COBRAProtein247
   KEGG R03655

10. L-Isoleucine:tRNA(Ile) ligase (R03656)
   ATP + tRNA + L-Isoleucine -> Diphosphate + AMP + L-Isoleucyl-tRNA(Ile)  (cytoplasm)
   Genes: COBRAProtein96
   KEGG R03656

11. L-Leucine:tRNA(Leu) ligase (R03657)
   ATP + tRNA + L-Leucine -> Diphosphate + AMP + L-Leucyl-tRNA  (cytoplasm)
   Genes: COBRAProtein320
   KEGG R03657

12. L-Lysine:tRNALys ligase (R03658)
   ATP + L-Lysine + tRNA -> Diphosphate + AMP + L-Lysyl-tRNA  (cytoplasm)
   Genes: COBRAProtein529
   KEGG R03658

13. L-Methionine:tRNAMet ligase (R03659)
   ATP + tRNA + L-Methionine -> Diphosphate + AMP + L-Methionyl-tRNA  (cytoplasm)
   Genes: COBRAProtein311
   KEGG R03659

14. L-Phenylalanine:tRNA(Ala) ligase (R03660)
   ATP + tRNA + L-Phenylalanine -> Diphosphate + AMP + L-Phenylalanyl-tRNA(Phe)  (cytoplasm)
   Genes: COBRAProtein312 and COBRAProtein428
   KEGG R03660

15. L-proline:tRNA(Pro) ligase (R03661)
   ATP + tRNA + L-Proline -> Diphosphate + AMP + L-Prolyl-tRNA(Pro)  (cytoplasm)
   Genes: COBRAProtein194 and COBRAProtein185
   KEGG R03661

16. L-Serine:tRNA(Ser) ligase (R03662)
   ATP + L-Serine + tRNA -> Diphosphate + AMP + L-Seryl-tRNA(Ser)  (cytoplasm)
   Genes: COBRAProtein408
   KEGG R03662

17. L-Threonine:tRNA(Thr) ligase (R03663)
   ATP + tRNA + L-Threonine -> Diphosphate + AMP + L-Threonyl-tRNA(Thr)  (cytoplasm)
   Genes: COBRAProtein232
   KEGG R03663

18. L-Tryptophan -tRNA(Trp) ligase (R03664)
   ATP + tRNA + L-Tryptophan -> Diphosphate + AMP + L-Tryptophanyl-tRNA(Trp)  (cytoplasm)
   Genes: COBRAProtein233
   KEGG R03664

19. L-Valine:tRNAVal ligase (R03665)
   ATP + tRNA + L-Valine -> Diphosphate + AMP + L-Valyl-tRNA(Val)  (cytoplasm)
   Genes: COBRAProtein548
   KEGG R03665

20. L-Aspartate:tRNA(Asp) ligase (R05577)
   ATP + L-Aspartate + tRNA -> Diphosphate + AMP + L-Aspartyl-tRNA(Asp)  (cytoplasm)
   Genes: COBRAProtein553
   KEGG R05577

21. L-serine:tRNASec ligase (R08218)
   ATP + L-Serine + tRNA -> Diphosphate + AMP + L-Seryl-tRNA(Sec)  (cytoplasm)
   Genes: COBRAProtein408
   KEGG R08218

Genes: COBRAProtein451, COBRAProtein12, COBRAProtein74, COBRAProtein392, COBRAProtein185, COBRAProtein277, COBRAProtein405, COBRAProtein247, COBRAProtein96, COBRAProtein320, COBRAProtein529, COBRAProtein311, COBRAProtein312, COBRAProtein428, COBRAProtein194, COBRAProtein408, COBRAProtein232, COBRAProtein233, COBRAProtein548, COBRAProtein16, COBRAProtein95, COBRAProtein343, COBRAProtein553